One subsystem of Generated by homology with MetaCyc database (JunGeng/Microbiota-D3), a genome-scale metabolic model of Dorea longicatena DSM 13814: 3 reactions and 4 genes.

1. glucose-1-phosphate thymidylyltransferase;dTDP-glucose pyrophosphorylase, EC 2.7.7.24
   alpha-D-glucopyranose 1-phosphate + H+ + dTTP → dTDP-alpha-D-glucose + diphosphate  (system)
   Genes: NQ508_RS08310 or rfbA
   Rhea 15228; KEGG R02328

2. dTDP-glucose 4,6-dehydratase;dTDP-D-glucose 4,6-dehydratase;dTDP-glucose-4,6-dehydratase, EC 4.2.1.46
   dTDP-alpha-D-glucose → dTDP-4-dehydro-6-deoxy-alpha-D-glucopyranose + H2O  (system)
   Genes: rfbB
   Rhea 17221; KEGG R06513

3. dTDP-2,6-dideoxy-D-glycero-hex-2-enos-4-ulose 3-ketoreductase;dTDP-3,4-didehydro-2,6-dideoxy-alpha-D-glucose reductase;dTDP-3,4-diketo-2,6-dideoxy-D-glucose 3-ketoreductase, EC 1.1.1.384
   dTDP-3,4-didehydro-2,6-dideoxy-alpha-D-glucose + NADPH + H+ → dTDP-4-dehydro-2,6-dideoxy-alpha-D-threo-hexopyranose + NADP+  (system)
   Genes: NQ508_RS03350
   Evidence: PMID 11932454
   Rhea 44626

Subsystem: dTDP-D-forosamine biosynthesis